One subsystem of AGORA 1.03 Paenibacillus alvei DSM 29, a genome-scale metabolic model of Paenibacillus alvei DSM 29: 10 reactions and 12 genes.

reaction | equation | compartment | EC | gene rule | PMID
Acetyl-CoA:acetoacetyl-CoA transferase, reversible | Acetoacetyl-CoA + acetate ⇌ acetoacetate + Acetyl-CoA | cytosol | - | unknown gene and g.25496.CDS.5752 | -
acetoin dehydrogenase complex | (R)-Acetoin + CoA + NAD+ ⇌ acetaldehyde + Acetyl-CoA + H+ + NADH | cytosol | - | - | -
Acetyl-CoA:butyrate-CoA transferase, reversible | acetate + Butanoyl-CoA ⇌ Acetyl-CoA + butyrate | cytosol | - | unknown gene and g.25496.CDS.5752 | -
acetolactate decarboxylase | (S)-2-Acetolactate + H+ → (R)-Acetoin + CO2 | cytosol | 4.1.1.5 | g.25496.CDS.1203 | -
R R butanediol dehydrogenase | R R 2 3 Butanediol + NAD+ ⇌ (R)-Acetoin + H+ + NADH | cytosol | 1.1.1.4 | g.25496.CDS.1589 | -
Hydroxymethylglutaryl-CoA lyase | Hydroxymethylglutaryl-CoA → acetoacetate + Acetyl-CoA | cytosol | 4.1.3.4 | g.25496.CDS.4129 | -
acetoacetyl-CoA reductase reversible | Acetoacetyl-CoA + H+ + NADPH → (S)-3-hydroxybutanoyl-CoA(4-) + NADP+ | cytosol | - | (g.25496.CDS.3020 or g.25496.CDS.2399) or (g.25496.CDS.3020 or g.25496.CDS.2399) | -
(S,S)-Butane-2,3-diol:NAD+ oxidoreductase | (S,S)-2,3-Butanediol + NAD+ ⇌ (S)-Acetoin + H+ + NADH | cytosol | - | g.25496.CDS.1589 | -
acyl-CoA dehydrogenase (butanoyl-CoA) | crotonoyl-CoA(4-) + H+ + NADH ⇌ Butanoyl-CoA + NAD+ | cytosol | 1.3.1.44, 1.3.1.9, 1.3.99.2 | g.25496.CDS.5385 or g.25496.CDS.4768 or g.25496.CDS.2222 or g.25496.CDS.5446 or g.25496.CDS.272 | -
acyl-CoA dehydrogenase (butanoyl-CoA) | Butanoyl-CoA + FAD → crotonoyl-CoA(4-) + FADH2 | cytosol | - | g.25496.CDS.4513 | -

Genes: g.25496.CDS.5752, g.25496.CDS.1203, g.25496.CDS.5385, g.25496.CDS.4768, g.25496.CDS.2222, g.25496.CDS.5446, g.25496.CDS.272, g.25496.CDS.4513, g.25496.CDS.1589, g.25496.CDS.4129, g.25496.CDS.3020, g.25496.CDS.2399

Subsystem: Butanoate metabolism